Pyrimidine catabolism in Acinetobacter junii SH205
Subsystem of panAcinetobacter_junii (opencobra/cobratoolbox), a genome-scale metabolic model of Acinetobacter junii SH205. It holds 9 reactions and 5 genes.

- cytosine + H2O + H+ → Ammonium + uracil in the cytosol. Cytosine Deaminase (EC 3.5.4.1), encoded by 575587.3.peg.2722.
- dUTP + H2O → dUMP + H+ + Diphosphate in the cytosol. DUTP Diphosphatase (EC 3.6.1.-, 3.6.1.23, 3.6.1.9), encoded by 575587.3.peg.1545.
- dUMP + H2O → Deoxyuridine + phosphate in the cytosol. 5-Nucleotidase (dUMP) (EC 3.1.3.5, 3.1.3.89), encoded by 575587.3.peg.1220 or 575587.3.peg.637.
- 5-Methylcytosine + H2O + H+ → Ammonium + Thymine in the cytosol. 5-Methylcytosine aminohydrolase, encoded by 575587.3.peg.2722.
- dCMP + H2O → Deoxycytidine + phosphate in the cytosol. 5-Nucleotidase (dCMP) (EC 3.1.3.5, 3.1.3.89), encoded by 575587.3.peg.637.
- CMP + H2O → Cytidine + phosphate in the cytosol. 5-Nucleotidase (CMP) (EC 3.1.3.5, 3.1.3.91), encoded by 575587.3.peg.637.
- dTMP + H2O → phosphate + Thymidine in the cytosol. 5-Nucleotidase (dTMP) (EC 3.1.3.35, 3.1.3.5, 3.1.3.89), encoded by 575587.3.peg.637.
- H2O + P1,P4-Bis(5-uridyl) tetraphosphate; UppppU ⇌ 2 H+ + UMP + UTP in the cytosol. P1,P4-Bis(5-nucleosyl)-tetraphosphate nucleotidohydrolase, encoded by 575587.3.peg.858.
- H2O + UMP → phosphate + Uridine in the cytosol. 5-Nucleotidase (UMP) (EC 3.1.3.5), encoded by 575587.3.peg.637.

Genes: 575587.3.peg.2722, 575587.3.peg.1545, 575587.3.peg.1220, 575587.3.peg.637, 575587.3.peg.858